Lipopolysaccharide biosynthesis in Bacteroides sp 3 1 19
Subsystem of AGORA2 Bacteroides sp 3 1 19, a genome-scale metabolic model of Bacteroides sp 3 1 19, version 2.01. It holds 30 reactions and 12 genes.

- D-Arabinose 5-phosphate + Water + Phosphoenolpyruvate <=> 3-Deoxy-D-manno-octulosonate 8-phosphate + hydrogenphosphate in the cytosol. 3-deoxy-D-manno-octulosonic-acid 8-phosphate synthease, reversible (EC 2.5.1.55), encoded by 469592.4.peg.3566.
- Water + 3-Deoxy-D-manno-octulosonate 8-phosphate => 3-Deoxy-D-manno-2-octulosonate + hydrogenphosphate in the cytosol. 3-deoxy-manno-octulosonate-8-phosphatase (EC 3.1.3.45), encoded by 469592.4.peg.3451.
- CTP + 3-Deoxy-D-manno-2-octulosonate => CMP-3-deoxy-D-manno-octulosonate + Diphosphate in the cytosol. 3-deoxy-manno-octulosonate cytidylyltransferase (EC 2.7.7.38), encoded by 469592.4.peg.3174 or 469592.4.peg.3800.
- CMP-3-deoxy-D-manno-octulosonate + KDO-lipid IV(A) <=> CMP + proton + KDO(2)-lipid IV(A) in the cytosol. 3-deoxy-D-manno-octulosonic acid transferase (EC 2.4.99.13), encoded by 469592.4.peg.2064.
- Dodecanoyl-ACP (n-C12:0ACP) + KDO(2)-lipid IV(A) => acyl carrier protein + KDO(2)-lipid IV(A) with laurate in the cytosol. Endotoxin Synthesis (lauroyl transferase) (EC 2.3.1.-), encoded by 469592.4.peg.3885.
- KDO(2)-lipid IV(A) with laurate + Myristoyl-ACP (n-C14:0ACP) => acyl carrier protein + KDO(2)-lipid (A) in the cytosol. Endotoxin Synthesis (myristoyl transferase) (EC 2.3.1.-), no gene assigned.
- ADP-L-glycero-D-manno-heptose + KDO(2)-lipid (A) => ADP + proton + heptosyl-kdo2-lipidA in the cytosol. heptosyltransferase I (LPS core synthesis) (EC 2.4.1.-), no gene assigned.
- ADP-L-glycero-D-manno-heptose + heptosyl-kdo2-lipidA => ADP + proton + heptosyl-heptosyl-kdo2-lipidA in the cytosol. heptosyltransferase II (LPS core synthesis) (EC 2.4.1.-), no gene assigned.
- ATP + heptosyl-heptosyl-kdo2-lipidA => ADP + proton + phospho-heptosyl-heptosyl-kdo2-lipidA in the cytosol. LPS heptose kinase I (LPS core synthesis) (EC 2.7.1.166), no gene assigned.
- ADP-L-glycero-D-manno-heptose + phospho-heptosyl-heptosyl-kdo2-lipidA => ADP + proton + heptosyl-phospho-heptosyl-heptosyl-kdo2-lipidA in the cytosol. heptosyltransferase III (LPS core synthesis) (EC 2.4.1.-), no gene assigned.
- ATP + heptosyl-phospho-heptosyl-heptosyl-kdo2-lipidA => ADP + proton + phospho-heptosyl-phospho-heptosyl-heptosyl-kdo2-lipidA in the cytosol. LPS heptose kinase II (LPS core synthesis) (EC 2.7.1.167), no gene assigned.
- CMP-3-deoxy-D-manno-octulosonate + phospho-heptosyl-phospho-heptosyl-heptosyl-kdo2-lipidA => CMP + proton + kdo-phospho-heptosyl-phospho-heptosyl-heptosyl-kdo2-lipidA in the cytosol. 3-deoxy-D-manno-octulosonic acid transferase III (LPS core biosynthesis) (EC 2.4.99.12), no gene assigned.
- dTDP-L-rhamnose + kdo-phospho-heptosyl-phospho-heptosyl-heptosyl-kdo2-lipidA => dTDP + proton + inner core oligosaccharide lipid A (E coli) in the cytosol. rhamnosyltransferase I (LPS core biosynthesis) (EC 2.4.1.-), no gene assigned.
- inner core oligosaccharide lipid A (E coli) + UDPglucose => glucosyl-inner core oligosaccharide lipid A + proton + UDP in the cytosol. glucosyltransferase I (LPS core synthesis) (EC 2.4.1.-), no gene assigned.
- glucosyl-inner core oligosaccharide lipid A + UDPglucose => galactosyl-glucosyl-inner core oligosaccharide lipid A + proton + UDP in the cytosol. galactosyltransferase I (LPS core synthesis) (EC 2.4.1.-), no gene assigned.
- galactosyl-glucosyl-inner core oligosaccharide lipid A + UDPglucose => glucosyl-galactosyl-glucosyl-inner core oligosaccharide lipid A + proton + UDP in the cytosol. glucosyltransferase II (LPS core synthesis) (EC 2.4.1.-), no gene assigned.
- glucosyl-galactosyl-glucosyl-inner core oligosaccharide lipid A + UDPglucose => glucosyl-glucosyl-galactosyl-glucosyl-inner core oligosaccharide lipid A + proton + UDP in the cytosol. glucosyltransferase III (LPS core synthesis) (EC 2.4.1.-), no gene assigned.
- ADP-L-glycero-D-manno-heptose + glucosyl-glucosyl-galactosyl-glucosyl-inner core oligosaccharide lipid A => ADP + core oligosaccharide lipid A + proton in the cytosol. heptosyltransferase IV (LPS core synthesis) (EC 2.4.1.56), no gene assigned.
- CMP-3-deoxy-D-manno-octulosonate + 2,3,23-Tetrakis(beta-hydroxymyristoyl)-D-glucosaminyl-1,6-beta-D-glucosamine 1,4-bisphosphate => CMP + proton + KDO-lipid IV(A) in the cytosol. 3-deoxy-D-manno-octulosonic acid transferase (EC 2.4.99.12), encoded by 469592.4.peg.2064.
- Sedoheptulose 7-phosphate <=> D-Glycero-D-manno-heptose 7-phosphate in the cytosol. sedoheptulose 7-phosphate isomerase (reversible) (EC 5.3.1.-), no gene assigned.
- ATP + D-Glycero-D-manno-heptose 7-phosphate => ADP + D-Glycero-D-manno-heptose 1,7-bisphosphate + proton in the cytosol. D-glycero-D-manno-heptose 7-phosphate kinase (EC 2.7.1.167, 2.7.7.70), no gene assigned.
- D-Glycero-D-manno-heptose 1,7-bisphosphate + Water => D-Glycero-D-manno-heptose 1-phosphate + hydrogenphosphate in the cytosol. D-glycero-D-manno-heptose 1,7-bisphosphate phosphatase (EC 3.1.3.82, 3.1.3.83), no gene assigned.
- ATP + D-Glycero-D-manno-heptose 1-phosphate + proton => ADP-D-glycero-D-manno-heptose + Diphosphate in the cytosol. D-glycero-D-manno-hepose 1-phosphate adenyltransferase (EC 2.7.1.167, 2.7.7.70), no gene assigned.
- ADP-D-glycero-D-manno-heptose => ADP-L-glycero-D-manno-heptose in the cytosol. ADP-D-glycero-D-manno-heptose epimerase (EC 5.1.3.20), no gene assigned.
- dTDP-4-dehydro-6-deoxy-L-mannose(2-) + proton + Nicotinamide adenine dinucleotide phosphate - reduced <=> dTDP-L-rhamnose + Nicotinamide adenine dinucleotide phosphate in the cytosol. dTDP-4-dehydrorhamnose reductase, reversible (EC 1.1.1.133), encoded by 469592.4.peg.1373 or 469592.4.peg.3324.
- Water + UDP-3-O-(3-hydroxytetradecanoyl)-N-acetylglucosamine => Acetate + UDP-3-O-(3-hydroxytetradecanoyl)-D-glucosamine in the cytosol. UDP-3-O-acetylglucosamine deacetylase (EC 3.5.1.108), no gene assigned.
- (R)-3-Hydroxytetradecanoyl-[acyl-carrier protein] + UDP-3-O-(3-hydroxytetradecanoyl)-D-glucosamine => acyl carrier protein + proton + UDP-2,3-bis(3-hydroxytetradecanoyl)glucosamine in the cytosol. UDP-3-O-(3-hydroxymyristoyl)glucosamine acyltransferase (EC 2.3.1.191), encoded by 469592.4.peg.2185.
- 2,3-Bis(3-hydroxytetradecanoyl)-beta-D-glucosaminyl 1-phosphate + UDP-2,3-bis(3-hydroxytetradecanoyl)glucosamine => proton + Lipid A Disaccharide + UDP in the cytosol. Lipid A disaccaride synthase (EC 2.4.1.182), encoded by 469592.4.peg.3169.
- ATP + Lipid A Disaccharide => ADP + proton + 2,3,23-Tetrakis(beta-hydroxymyristoyl)-D-glucosaminyl-1,6-beta-D-glucosamine 1,4-bisphosphate in the cytosol. Tetraacyldisaccharide 4kinase (EC 2.7.1.130), encoded by 469592.4.peg.801.
- Water + UDP-2,3-bis(3-hydroxytetradecanoyl)glucosamine => 2 proton + 2,3-Bis(3-hydroxytetradecanoyl)-beta-D-glucosaminyl 1-phosphate + UMP in the cytosol. UDP-sugar hydrolase (EC 3.6.1.45), encoded by 469592.4.peg.3259.

Genes: 469592.4.peg.2064, 469592.4.peg.3885, 469592.4.peg.3174, 469592.4.peg.3800, 469592.4.peg.3451, 469592.4.peg.3566, 469592.4.peg.3169, 469592.4.peg.1373, 469592.4.peg.3324, 469592.4.peg.801, 469592.4.peg.2185, 469592.4.peg.3259